One subsystem of carveme_chrys (tamascogustavo/projeto_henrique), a genome-scale metabolic model of an organism or community that the file does not name: 2 reactions and 3 genes.
The model file names no subsystems; reactions are grouped by the subsystem or pathway that their identifiers have in BiGG, VMH, KEGG or MetaCyc, so a group may be only a fragment of its pathway.

reaction | equation | compartment | EC | gene rule | PMID
Nitrite transport, extracellular | Nitrite [cytosol] ⇌ Nitrite [extracellular space] | several | - | g155_t1 or g4454_t1 or g5592_t1 | -
Boundary reactions, cytosol, enters the system: Zinc.

Genes: g155_t1, g4454_t1, g5592_t1

Subsystem: Channel-type facilitator